Path2Models BMID000000141668: Carotenoid biosynthesis
Organism: Cellulophaga algicola (strain DSM 14237 / IC166 / ACAM 630)
21 reactions and 5 genes.
The model assigns no subsystems; reactions are grouped by the KEGG pathway of their KEGG reaction, so a group may be only a fragment of its pathway. Arrows are two-way because the pipeline did not curate directions.

1. alpha-cryptoxanthin,NADH:oxygen 3-oxidoreductase (MNXR60535_i), EC 1.14.13.129
   H2O + lutein + NAD(+) <-> H(+) + NADH(2-) + alpha-cryptoxanthin + dioxygen  (intracellular)
   Genes: Celal_2445
   KEGG R07851

2. echinenone,NADH:oxygen 3'-oxidoreductase (MNXR60438_i), EC 1.14.13.129
   H2O + 3'-hydroxyechinenone + NAD(+) <-> H(+) + NADH(2-) + echinenone + dioxygen  (intracellular)
   Genes: Celal_2445
   KEGG R07561

3. echinenone,NADH:oxygen 3-oxidoreductase (MNXR17398_i), EC 1.14.13.129
   H2O + 3-hydroxyechinenone + NAD(+) <-> H(+) + NADH(2-) + echinenone + dioxygen  (intracellular)
   Genes: Celal_2445
   KEGG R07562

4. canthaxanthin,NADH:oxygen 3-oxidoreductase (MNXR17404_i), EC 1.14.13.129
   H2O + adonirubin + NAD(+) <-> H(+) + NADH(2-) + canthaxanthin + dioxygen  (intracellular)
   Genes: Celal_2445
   KEGG R07568

5. phoenicoxanthin,NADH:oxygen 3'-oxidoreductase (MNXR17408_i), EC 1.14.13.129
   H2O + astaxanthin + NAD(+) <-> H(+) + NADH(2-) + adonirubin + dioxygen  (intracellular)
   Genes: Celal_2445
   KEGG R07572

6. 3'-hydroxyechinenone,NADH:oxygen 3-oxidoreductase (MNXR60441_i), EC 1.14.13.129
   H2O + adonixanthin + NAD(+) <-> H(+) + NADH(2-) + 3'-hydroxyechinenone + dioxygen  (intracellular)
   Genes: Celal_2445
   KEGG R07569

7. 3-hydroxyechinenone,NADH:oxygen 3'-oxidoreductase (MNXR17406_i), EC 1.14.13.129
   H2O + adonixanthin + NAD(+) <-> H(+) + NADH(2-) + dioxygen + 3-hydroxyechinenone  (intracellular)
   Genes: Celal_2445
   KEGG R07570

8. beta-cryptoxanthin,NADH:oxygen 3'-oxidoreductase (MNXR9392_i), EC 1.14.13.129
   H2O + zeaxanthin + NAD(+) <-> H(+) + NADH(2-) + beta-cryptoxanthin + dioxygen  (intracellular)
   Genes: Celal_2445
   KEGG R07559

9. beta-carotene,NADH:oxygen 3-oxidoreductase (MNXR9391_i), EC 1.14.13.129
   beta-cryptoxanthin + H2O + NAD(+) <-> H(+) + NADH(2-) + dioxygen + all-trans-beta-carotene  (intracellular)
   Genes: Celal_2445
   KEGG R07558

10. carotenoid beta-end group lyase (decyclizing) (MNXR15454_i), EC 5.5.1.19
   all-trans-beta-carotene <-> gamma-carotene  (intracellular)
   Genes: Celal_1771
   KEGG R03824

11. carotenoid beta-end group lyase (decyclizing) (MNXR16029_i), EC 5.5.1.19
   lycopene <-> gamma-carotene  (intracellular)
   Genes: Celal_1771
   KEGG R05341

12. alpha-carotene,NADH:oxygen 3-oxidoreductase (MNXR60434_i), EC 1.14.13.129
   H2O + NAD(+) + zeinoxanthin <-> H(+) + NADH(2-) + alpha-carotene + dioxygen  (intracellular)
   Genes: Celal_2445
   KEGG R07530

13. carotenoid beta-end group lyase (decyclizing) (MNXR60336_i), EC 5.5.1.-, 5.5.1.19
   delta-carotene <-> alpha-carotene  (intracellular)
   Genes: Celal_1771
   KEGG R06962

14. Neurosporene, hydrogen-donor:oxygen oxidoreductase (MNXR59719_i), EC 1.3.5.6, 1.3.99.26, 1.3.99.30, 1.3.99.31
   2 H2O + lycopene + an oxidized electron acceptor <-> AH2 + dioxygen + neurosporene  (intracellular)
   Genes: Celal_2447
   KEGG R04800

15. 15-cis-phytoene:acceptor oxidoreductase (MNXR61213_i), EC 1.3.99.-, 1.3.99.28, 1.3.99.29, 1.3.99.30, 1.3.99.31
   15-cis-phytoene + an oxidized electron acceptor <-> all-trans-phytofluene + AH2  (intracellular)
   Genes: Celal_2447 or MetaCyc_GHJ1_2484_MONOMER
   KEGG R09692

16. 15-cis-phytoene:acceptor oxidoreductase (MNXR59715_i), EC 1.3.5.5, 1.3.99.-, 1.3.99.28, 1.3.99.29, 1.3.99.30, 1.3.99.31
   all-trans-zeta-carotene + AH2 <-> all-trans-phytofluene + an oxidized electron acceptor  (intracellular)
   Genes: Celal_2447
   KEGG R04787

17. zeta-Carotene, hydrogen-donor:oxygen oxidoreductase (MNXR59717_i), EC 1.3.5.6, 1.3.99.26, 1.3.99.28, 1.3.99.30, 1.3.99.31
   2 H2O + an oxidized electron acceptor + neurosporene <-> all-trans-zeta-carotene + AH2 + dioxygen  (intracellular)
   Genes: Celal_2447
   KEGG R04798

18. carotenoid beta-end group lyase (decyclizing) (MNXR15795_i), EC 5.5.1.-, 5.5.1.19
   neurosporene <-> beta-zeacarotene  (intracellular)
   Genes: Celal_1771
   KEGG R04801

19. carotenoid beta-end group lyase (decyclizing) (MNXR17616_i), EC 5.5.1.19
   beta-zeacarotene <-> 7,8-Dihydro-beta-carotene  (intracellular)
   Genes: Celal_1771
   KEGG R07856

20. Geranylgeranyl-diphosphate:geranylgeranyl-diphosphate geranylgeranyltransferase (MNXR57020_i), EC 2.5.1.32, 2.5.1.99
   2 Geranylgeranyl diphosphate <-> diphosphate(3-) + (1R,2R,3R)-prephytoene diphosphate  (intracellular)
   Genes: MetaCyc_GHJ1_2483_MONOMER
   KEGG R02065

21. prephytoene diphosphate:geranylgeranyl-diphosphate geranylgeranyltransferase (MNXR15602_i), EC 2.5.1.32
   diphosphate(3-) + 15-cis-phytoene <-> (1R,2R,3R)-prephytoene diphosphate  (intracellular)
   Genes: MetaCyc_GHJ1_2483_MONOMER
   KEGG R04218

Genes: Celal_1771, Celal_2445, Celal_2447, MetaCyc_GHJ1_2484_MONOMER, MetaCyc_GHJ1_2483_MONOMER